One subsystem of SRR9205627.asm1 (Gibbons-Lab/2021_microbiome_course_data), a genome-scale metabolic model of an organism or community that the file does not name: 12 reactions and 9 genes.
The model file names no subsystems; reactions are grouped by the subsystem or pathway that their identifiers have in BiGG, VMH, KEGG or MetaCyc, so a group may be only a fragment of its pathway.

1. Beta-glucosidase, EC 3.2.1.21, 3.2.1.74
   Cellobiose + H2O <=> 2 D-Glucose  (cytosol)
   Genes: k141_100_47 or k141_106_25
   KEGG R00306, R06104; MetaNetX MNXR96241

2. Maltose 6  phosphate glucosidase, EC 3.2.1.122
   H2O + Maltose 6'-phosphate <=> D-Glucose 6-phosphate + D-Glucose  (cytosol)
   Rhea 20421, 20422; KEGG R00838, R06115; MetaNetX MNXR101336

3. Beta-glucoside kinase
   ATP + Cellobiose + H2O => ADP + D-Glucose 6-phosphate + D-Glucose + H+  (cytosol)
   Genes: k141_44_7
   MetaNetX MNXR96243

4. Glycogen synthase  ADPGlc   4 units
   4 ADPglucose => 4 ADP + Glycogen 4 units linear glucan + 4 H+  (cytosol)

5. 1 4 alpha glucan branching enzyme  glyg4n   bglyg4n
   Glycogen 4 units linear glucan => Branching glycogen 4 units  (cytosol)

6. Glycogen debranching enzyme  bglyg4n   glyg4n
   Branching glycogen 4 units => Glycogen 4 units linear glucan  (cytosol)
   Genes: k141_96_9

7. Isoamylase
   Branching glycogen 4 units + H2O => Maltotetraose  (cytosol)
   Genes: k141_96_9

8. RXN-12960
   ATP + Maltose <=> ADP + H+ + Alpha-maltose 1-phosphate  (cytosol)
   Genes: k141_31_2

9. Maltosyltransferase  4 units specific
   2 Alpha-maltose 1-phosphate => Glycogen 4 units linear glucan + 2 Phosphate  (cytosol)

10. Alpha glucosidase, EC 3.2.1.20
   H2O + Maltose => 2 D-Glucose  (cytosol)
   Genes: k141_106_41 or k141_87_5
   KEGG R00028; MetaNetX MNXR101350

11. MNXR86162
   Maltose + Phosphate => H2O + Maltose 6'-phosphate  (cytosol)
   Genes: k141_41_465

12. PGMT_2
   Beta D Glucose 1 phosphate => D-Glucose 6-phosphate  (cytosol)
   Genes: k141_75_292

Genes: k141_100_47, k141_106_25, k141_44_7, k141_96_9, k141_31_2, k141_106_41, k141_87_5, k141_41_465, k141_75_292

Subsystem: Starch and sucrose metabolism